Inositol phosphate metabolism in Lacticaseibacillus rhamnosus
Subsystem of Lactobacillus rhamnosus strain GR-1 (Tjmoutinho/Lactobacillus), a genome-scale metabolic model of Lacticaseibacillus rhamnosus. It holds 6 reactions and 6 genes.
The model file names no subsystems; reactions are grouped by the subsystem or pathway that their identifiers have in BiGG, VMH, KEGG or MetaCyc, so a group may be only a fragment of its pathway.

reaction | equation | compartment | EC | gene rule | PMID
rxn00881_c: 1D-myo-Inositol 1-phosphate phosphohydrolase | H2O + Inositol 1-phosphate → Phosphate + L-Inositol | cytosol | 3.1.3.25 | 47715_._331_._peg_._2494 | -
rxn02489_c: ATP:1D-myo-inositol-1,3,4,6-tetrakisphosphate 5-phosphotransferase | ATP + Inositol 1,3,4,6-tetrakisphosphate ⇌ ADP + Inositol 1,3,4,5,6-pentakisphosphate | cytosol | 2.7.1.140 | 47715_._331_._peg_._1392 or 47715_._331_._peg_._2356 | -
rxn00882_c: 1D-myo-Inositol 4-phosphate phosphohydrolase | H2O + Inositol 4-phosphate → Phosphate + L-Inositol | cytosol | 3.1.3.25 | 47715_._331_._peg_._2494 | -
rxn02007_c: 2,4,6/3,5-Pentahydroxycyclohexanone hydro-lyase | 2-Inosose → H2O + DKDI | cytosol | 4.2.1.44 | 47715_._331_._peg_._90 | -
rxn12147_c: 3D-(3,5/4)-Trihydroxycyclohexane-1,2-dione acylhydrolase (decyclizing) | H2O + DKDI → H+ + 5-Deoxy glucuronic acid | cytosol | 3.7.1.-, 3.7.1.22 | 47715_._331_._peg_._93 | -
rxn12146_c: 5-Deoxy-glucuranate isomerase | 5-Deoxy glucuronic acid ⇌ DKH | cytosol | 5.3.1.- | 47715_._331_._peg_._95 | -